Fatty Acid Degradation in Streptomyces gilvigriseus MUSC 26
Subsystem of EMBL GEMs Streptomyces gilvigriseus MUSC 26, a genome-scale metabolic model of Streptomyces gilvigriseus MUSC 26. It holds 3 reactions and 3 genes.
The model file names no subsystems; reactions are grouped by the subsystem or pathway that their identifiers have in BiGG, VMH, KEGG or MetaCyc, so a group may be only a fragment of its pathway.

reaction | equation | compartment | EC | gene rule | PMID
Acyl-CoA dehydrogenase (butanoyl-CoA) | Crotonoyl-CoA + H+ + Nicotinamide adenine dinucleotide - reduced -> Butanoyl-CoA + Nicotinamide adenine dinucleotide | cytosol | 1.3.99.2 | WP_071655460.1 or WP_071657943.1 | -
Acyl-CoA dehydrogenase (hexanoyl-CoA) | H+ + Trans-Hex-2-enoyl-CoA + Nicotinamide adenine dinucleotide - reduced -> Hexanoyl-CoA (n-C6:0CoA) + Nicotinamide adenine dinucleotide | cytosol | 1.3.1.44 | WP_071655460.1 | -
Fatty acid  CoA ligase  tetradecanoate | ATP + Coenzyme A + Tetradecanoate (n-C14:0) -> AMP + Diphosphate + Tetradecanoyl-CoA (n-C14:0CoA) | cytosol | - | WP_071656390.1 | -